Energy Production and Conversion in an organism or community that the file does not name
Subsystem of SRR9275468.asm1 (Gibbons-Lab/2021_microbiome_course_data), a genome-scale metabolic model of an organism or community that the file does not name. It holds 5 reactions and 4 genes.
The model file names no subsystems; reactions are grouped by the subsystem or pathway that their identifiers have in BiGG, VMH, KEGG or MetaCyc, so a group may be only a fragment of its pathway.

reaction | equation | compartment | EC | gene rule | PMID
ICITRED: Isocitrate:NADP+ oxidoreductase (decarboxylating) | Isocitrate + Nicotinamide adenine dinucleotide phosphate ⇌ H+ + Nicotinamide adenine dinucleotide phosphate - reduced + Oxalosuccinate | cytosol | - | k79_22_16 | -
OSUCCL: Oxalosuccinate carboxy-lyase (2-oxoglutarate-forming) | H+ + Oxalosuccinate → 2-Oxoglutarate + CO2 | cytosol | - | k79_22_16 | -
PFK_4: Phosphofructokinase (s7p) | ATP + Sedoheptulose 7-phosphate → ADP + Sedoheptulose 1,7-bisphosphate + H+ | cytosol | - | k79_22_21 | -
RBK_Dr_1: D-ribulokinase (reversible) | ATP + D-Ribulose → ADP + D-Ribulose 5-phosphate + H+ | cytosol | - | k79_19_1 | -
SUCD2: Succinate dehydrogenase dehydrogenase (menaquinone 8 as acceptor) | Flavin adenine dinucleotide oxidized + 2 H+ + Menaquinone 7 + Succinate → Flavin adenine dinucleotide reduced + Fumarate + Menaquinol 7 | cytosol | - | k79_136_28 | -